Path2Models BMID000000140678: Lysine degradation
Organism: Brevibacillus brevis (strain 47 / JCM 6285 / NBRC 100599)
10 reactions and 20 genes.
The model assigns no subsystems; reactions are grouped by the KEGG pathway of their KEGG reaction, so a group may be only a fragment of its pathway. Arrows are two-way because the pipeline did not curate directions.

reaction | equation | compartment | EC | gene rule | PMID
MNXR1863_i: (S)-3-Hydroxybutanoyl-CoA hydro-lyase | H2O + crotonoyl-CoA(4-) <-> (S)-3-hydroxybutanoyl-CoA(4-) | intracellular | 4.2.1.-, 4.2.1.116, 4.2.1.17, 4.2.1.55 | BBR47_16690 or BBR47_50020 or BBR47_27340 or MetaCyc_GHYS_2982_MONOMER | -
MNXR2899_i: (S)-3-Hydroxybutanoyl-CoA:NAD+ oxidoreductase | H(+) + NADH(2-) + acetoacetyl-CoA(4-) <-> (S)-3-hydroxybutanoyl-CoA(4-) + NAD(+) | intracellular | 1.1.1.157, 1.1.1.211, 1.1.1.35 | BBR47_48990 or BBR47_11730 or BBR47_49990 or BBR47_50000 or BBR47_54980 | -
MNXR6959_i: 4-Trimethylammoniobutanal:NAD+ 1-oxidoreductase | H2O + NAD(+) + 4-trimethylammoniobutanal <-> 2 H(+) + NADH(2-) + 4-(trimethylammonio)butanoate | intracellular | 1.2.1.3, 1.2.1.47 | BBR47_31150 or BBR47_43520 or BBR47_45610 or BBR47_56550 | -
MNXR7279_i: L-erythro-3,5-diaminohexanoate:NAD+ oxidoreductase (deaminating) | H(+) + NADH(2-) + NH4(+) + (5S)-5-amino-3-oxohexanoic acid zwitterion <-> (3S,5S)-3,5-diammoniohexanoate + H2O + NAD(+) | intracellular | 1.4.1.11, 1.4.1.- | - | -
MNXR6765_i: (3S)-3,6-Diaminohexanoate 5,6-aminomutase | (3S)-3,6-diammoniohexanoate <-> (3S,5S)-3,5-diammoniohexanoate | intracellular | 5.4.3.3 | - | -
MNXR341_i: Acetyl-CoA:acetyl-CoA C-acetyltransferase | CoA + acetoacetyl-CoA(4-) <-> 2 acetyl-CoA(4-) | intracellular | 2.3.1.16, 2.3.1.9 | BBR47_16650 or BBR47_54580 or BBR47_54990 | -
MNXR15177_i: D-Lysine:2-oxocarboxylate aminotransferase | a 2-oxocarboxylate + D-lysinium(1+) <-> a D-amino acid + 6-amino-2-oxohexanoic acid zwitterion | intracellular | 2.6.1.21 | BBR47_23020 | -
MNXR3346_i: L-lysine carboxy-lyase (cadaverine-forming) | H(+) + L-lysinium(1+) <-> CO(2) + cadaverine | intracellular | 4.1.1.18 | BBR47_38950 | -
MNXR3345_i: L-Lysine 2,3-aminomutase | L-lysinium(1+) <-> (3S)-3,6-diammoniohexanoate | intracellular | 5.4.3.2 | BBR47_55020 or MetaCyc_GHYS_5675_MONOMER | -
MNXR8615_i: L-3-Aminobutyryl-CoA ammonia-lyase | NH4(+) + crotonoyl-CoA(4-) <-> L-3-aminobutanoyl-CoA(3-) | intracellular | 4.3.1.14 | - | -